A KEGG organism pathway
Organism: Lactococcus lactis subsp. cremoris MG1363 (Prokaryotes > Bacteria > Bacilli > Lactococcus)
The steps and any description are KEGG's general ones. This genome's genes are matched to them by orthology.

[Reactions]
  L-Tyrosine <=> 3-(4-Hydroxyphenyl)pyruvate. L-Tyrosine + 2-Oxoglutarate <=> 3-(4-Hydroxyphenyl)pyruvate + L-Glutamate (R00734, EC 2.6.1.9). Catalysed by histidinol-phosphate aminotransferase: hisC (llmg_1298).
  3,4-Dihydroxyphenylethyleneglycol <=> 3,4-Dihydroxymandelaldehyde. 3,4-Dihydroxyphenylethyleneglycol + NAD+ <=> 3,4-Dihydroxymandelaldehyde + NADH + H+ (R04880, EC 1.1.1.1). Catalysed by acetaldehyde dehydrogenase / alcohol dehydrogenase: adhE (llmg_2432); alcohol dehydrogenase, propanol-preferring: adhA (llmg_1991).

The pathway described above: Tyrosine metabolism - Lactococcus lactis subsp. cremoris MG1363
KEGG pathway llm00350
Class: Metabolism > Amino acid metabolism
